One subsystem of AGORA2 Blautia nov ERR2221270, a genome-scale metabolic model of Blautia nov ERR2221270, version 2.01: 4 reactions and 3 genes.

1. Dimethylallyltranstransferase, EC 2.5.1.1
   Dimethylallyl diphosphate + Isopentenyl diphosphate → Geranyl diphosphate + Diphosphate  (cytosol)
   Genes: ERR2221270.contigs.RAST.CDS.1370 and ERR2221270.contigs.RAST.CDS.1370 and ERR2221270.contigs.RAST.CDS.1370 and ERR2221270.contigs.RAST.CDS.1370

2. Geranyltranstransferase, EC 2.5.1.10
   Geranyl diphosphate + Isopentenyl diphosphate → Farnesyl diphosphate + Diphosphate  (cytosol)
   Genes: ERR2221270.contigs.RAST.CDS.1370 and ERR2221270.contigs.RAST.CDS.1370 and ERR2221270.contigs.RAST.CDS.1370 and ERR2221270.contigs.RAST.CDS.1370

3. Farnesyltranstransferase, EC 2.5.1.29
   Farnesyl diphosphate + Isopentenyl diphosphate → 2-trans,6-trans,10-trans-geranylgeranyl diphosphate(3-) + Diphosphate  (cytosol)
   Genes: ERR2221270.contigs.RAST.CDS.1370 or ERR2221270.contigs.RAST.CDS.1370 or ERR2221270.contigs.RAST.CDS.814

4. Farnesyltranstransferase (Trans, Trans, Cis-Geranylgeranyl Diphosphate-Generating), EC 2.5.1.-
   Farnesyl diphosphate + Isopentenyl diphosphate → Diphosphate + trans,trans,cis-Geranylgeranyl diphosphate  (cytosol)
   Genes: ERR2221270.contigs.RAST.CDS.2077

Subsystem: Cholesterol metabolism